L-asparagine biosynthesis III (tRNA-dependent) in an organism or community that the file does not name
Subsystem of GCA_001729785.1 (dienerlab/2026_strain_course), a genome-scale metabolic model of an organism or community that the file does not name. It holds 6 reactions and 5 genes.

1. L-Glutamine amidohydrolase, EC 3.5.1.38, 3.5.1.1
   H2O + L-Glutamine → NH3 + L-Glutamate  (cytosol)
   Genes: CP017183_1_2768 or CP017183_1_1736

2. L-Asparagine amidohydrolase, EC 3.5.1.38, 3.5.1.1
   H2O + L-Asparagine → NH3 + L-Aspartate  (cytosol)
   Genes: CP017183_1_2768 or CP017183_1_1736

3. L-Aspartate ammonia-lyase, EC 4.3.1.1
   L-Aspartate → NH3 + Fumarate  (cytosol)
   Genes: CP017183_1_2768 or CP017183_1_1736 or CP017183_1_1932 or CP017183_1_362

4. L-Aspartate:tRNAAsn ligase (AMP-forming), EC 6.1.1.23, 6.1.1.12
   ATP + L-Aspartate + tRNA(Asn) → PPi + H+ + AMP + Asp-tRNA(Asn)  (cytosol)
   Genes: CP017183_1_2608

5. L-Aspartate:tRNA(Asp) ligase (AMP-forming), EC 6.1.1.23, 6.1.1.12
   ATP + L-Aspartate + tRNA(Asp) ⇌ PPi + H+ + AMP + L-Aspartyl-tRNA(Asp)  (cytosol)
   Genes: CP017183_1_2608

6. D-Glutamine amidohydrolase, EC 3.5.1.38, 3.5.1.1
   H2O + D-Glutamine → NH3 + D-Glutamate  (cytosol)
   Genes: CP017183_1_2768 or CP017183_1_1736

Genes: CP017183_1_2768, CP017183_1_1736, CP017183_1_1932, CP017183_1_362, CP017183_1_2608